L-lysine biosynthesis II in an organism or community that the file does not name
Subsystem of Oscillatoria-nigro-viridis (paromita98/RECONSTRUCTION-OF-GENOME-SCALE-METABOLIC-MODEL), a genome-scale metabolic model of an organism or community that the file does not name. It holds 8 reactions and 8 genes.

reaction | equation | compartment | EC | gene rule | PMID
rxn00337_c0: ATP:L-aspartate 4-phosphotransferase | ATP + L-Aspartate <=> ADP + 4-Phospho-L-aspartate | cytosol | 2.7.2.4 | NC_019729_1_3693819_3695090 | -
rxn01643_c0: L-Aspartate-4-semialdehyde:NADP+ oxidoreductase (phosphorylating) | Phosphate + NADP + L-Aspartate4-semialdehyde <=> H+ + NADPH + 4-Phospho-L-aspartate | cytosol | 1.2.1.11 | NC_019729_1_6929589_6928600 | -
rxn01644_c0: L-Aspartate-4-semialdehyde hydro-lyase (adding pyruvate and cyclizing) | Pyruvate + L-Aspartate4-semialdehyde => H2O + H+ + (2S,4S)-4-Hydroxy-2,3,4,5-tetrahydrodipicolinate | cytosol | 4.3.3.7, 4.2.1.52 | NC_019729_1_6928451_6927633 | -
rxn02928_c0: 2,3,4,5-Tetrahydrodipicolinate:NAD+ oxidoreductase | H+ + NADH + (2S,4S)-4-Hydroxy-2,3,4,5-tetrahydrodipicolinate => H2O + NAD + tetrahydrodipicolinate | cytosol | 1.17.1.8, 1.3.1.26 | NC_019729_1_6664772_6665578 | -
rxn02929_c0: 2,3,4,5-Tetrahydrodipicolinate:NADP+ oxidoreductase | H+ + NADPH + (2S,4S)-4-Hydroxy-2,3,4,5-tetrahydrodipicolinate => H2O + NADP + tetrahydrodipicolinate | cytosol | 1.17.1.8, 1.3.1.26 | NC_019729_1_6664772_6665578 | -
rxn01972_c0: N6-Acetyl-LL-2,6-diaminoheptanedioate amidohydrolase | H2O + N-acetyl-LL-2,6-diaminopimelate => Acetate + LL-2,6-Diaminopimelate | cytosol | 3.5.1.47, 3.1.1.62 | NC_019729_1_3778035_3779141 or NC_019729_1_5749530_5750609 | -
rxn01974_c0: LL-2,6-Diaminoheptanedioate 2-epimerase | LL-2,6-Diaminopimelate <=> meso-2,6-Diaminopimelate | cytosol | 5.1.1.7 | NC_019729_1_2544092_2544928 | -
rxn00313_c0: meso-2,6-diaminoheptanedioate carboxy-lyase (L-lysine-forming) | H+ + meso-2,6-Diaminopimelate => CO2 + L-Lysine | cytosol | 4.1.1.20 | NC_019729_1_3119275_3117956 | -